Purine metabolism in Thermosediminibacter oceani DSM 16646
Subsystem of KBase model GCF_000144645.1, a genome-scale metabolic model of Thermosediminibacter oceani DSM 16646. It holds 47 reactions and 29 genes.
The model file names no subsystems; reactions are grouped by the subsystem or pathway that their identifiers have in BiGG, VMH, KEGG or MetaCyc, so a group may be only a fragment of its pathway.

reaction | equation | compartment | EC | gene rule | PMID
rxn00097_c0: ATP:AMP phosphotransferase | ATP + AMP + H+ <-> 2 ADP | cytosol | 2.7.4.3 | TOCE_RS00715 | -
rxn02938_c0: 1-(5-Phospho-D-ribosyl)-5-amino-4-imidazolecarboxylate carboxy-lyase | H+ + 5'-Phosphoribosyl-4-carboxy-5-aminoimidazole -> CO2 + AIR | cytosol | 4.1.1.21 | TOCE_RS07575 or TOCE_RS07575 | -
rxn02937_c0: 2-(Formamido)-N1-(5-phosphoribosyl)acetamidine cyclo-ligase (ADP-forming) | ATP + 5'-Phosphoribosylformylglycinamidine <-> ADP + Phosphate + H+ + AIR | cytosol | 6.3.3.1 | TOCE_RS07545 | -
rxn01445_c0: 2'-Deoxyguanosine 5'-monophosphate phosphohydrolase | H2O + dGMP -> Phosphate + Deoxyguanosine | cytosol | 3.1.3.5 | TOCE_RS11705 | -
rxn01352_c0: dGTP triphosphohydrolase | H2O + dGTP <-> Deoxyguanosine + Triphosphate | cytosol | 3.1.5.1 | TOCE_RS02595 and TOCE_RS04635 | -
rxn01446_c0: Deoxyguanosine:orthophosphate ribosyltransferase | Phosphate + Deoxyguanosine <-> Guanine + deoxyribose-1-phosphate | cytosol | 2.4.2.1, 2.4.2.4 | TOCE_RS06975 and TOCE_RS03010 | -
rxn01548_c0: guanosine:phosphate alpha-D-ribosyltransferase | Phosphate + Guanosine <-> Guanine + Ribose 1-phosphate | cytosol | 2.4.2.1, 2.4.2.15 | TOCE_RS06975 and TOCE_RS03010 | -
rxn00915_c0: GMP:diphosphate 5-phospho-alpha-D-ribosyltransferase | PRPP + Guanine -> PPi + H+ + GMP | cytosol | 2.4.2.22, 2.4.2.7, 2.4.2.8 | TOCE_RS10530 | -
rxn00913_c0: Guanosine 5'-monophosphate phosphohydrolase | H2O + GMP -> Phosphate + Guanosine | cytosol | 3.1.3.5 | TOCE_RS11705 | -
rxn00239_c0: ATP:GMP phosphotransferase | ATP + H+ + GMP <-> ADP + GDP | cytosol | 2.7.4.8 | TOCE_RS05090 | -
rxn01358_c0: inosine:phosphate alpha-D-ribosyltransferase | Phosphate + Inosine <-> HYXN + Ribose 1-phosphate | cytosol | 2.4.2.1, 2.4.2.15 | TOCE_RS06975 and TOCE_RS03010 | -
rxn00836_c0: IMP:diphosphate phospho-D-ribosyltransferase | PRPP + HYXN -> PPi + H+ + IMP | cytosol | 2.4.2.8 | TOCE_RS10530 | -
rxn00838_c0: IMP:L-aspartate ligase (GDP-forming) | GTP + L-Aspartate + IMP -> Phosphate + GDP + 2 H+ + Adenylosuccinate | cytosol | 6.3.4.4 | TOCE_RS11345 | -
rxn00800_c0: N6-(1,2-dicarboxyethyl)AMP AMP-lyase (fumarate-forming) | Adenylosuccinate <-> AMP + Fumarate | cytosol | 4.3.2.2 | TOCE_RS05855 | -
rxn03136_c0: 1-(5'-Phosphoribosyl)-5-amino-4-(N-succinocarboxamide)-imidazole AMP-lyase | SAICAR <-> H+ + Fumarate + AICAR | cytosol | 4.3.2.2 | TOCE_RS05855 | -
rxn03137_c0: 10-Formyltetrahydrofolate:5'-phosphoribosyl-5-amino-4-imidazolecarboxamide formyltransferase | 10-Formyltetrahydrofolate + AICAR <-> Tetrahydrofolate + FAICAR | cytosol | 2.1.2.3 | TOCE_RS07535 | -
rxn03004_c0: 10-Formyltetrahydrofolate:5'-phosphoribosylglycinamide formyltransferase | 10-Formyltetrahydrofolate + GAR <-> H+ + Tetrahydrofolate + N-Formyl-GAR | cytosol | 2.1.2.2 | TOCE_RS07540 | -
rxn03084_c0: 5'-Phosphoribosylformylglycinamide:L-glutamine amido-ligase (ADP-forming) | H2O + ATP + L-Glutamine + N-Formyl-GAR -> ADP + Phosphate + L-Glutamate + H+ + 5'-Phosphoribosylformylglycinamidine | cytosol | 6.3.5.3 | TOCE_RS07565 and TOCE_RS07560 and TOCE_RS07555 | -
rxn00832_c0: IMP 1,2-hydrolase (decyclizing) | H2O + IMP <-> FAICAR | cytosol | 2.1.2.3, 3.5.4.10 | TOCE_RS07535 | -
rxn00831_c0: Inosine 5'-monophosphate phosphohydrolase | H2O + IMP -> Phosphate + Inosine | cytosol | 3.1.3.5, 3.1.3.99 | TOCE_RS11705 | -
rxn00834_c0: IMP:NAD+ oxidoreductase | H2O + NAD + IMP <-> NADH + H+ + XMP | cytosol | 1.1.1.205 | TOCE_RS10725 | -
rxn00917_c0: Xanthosine-5'-phosphate:L-glutamine amido-ligase (AMP-forming) | H2O + ATP + L-Glutamine + XMP -> PPi + AMP + L-Glutamate + 3 H+ + GMP | cytosol | 6.3.5.2 | TOCE_RS01820 | -
rxn01961_c0: Xanthosine 5'-phosphate phosphohydrolase | H2O + XMP -> Phosphate + Xanthosine | cytosol | 3.1.3.5 | TOCE_RS11705 | -
rxn01649_c0: Xanthosine:orthophosphate ribosyltransferase | Phosphate + Xanthosine <-> XAN + Ribose 1-phosphate | cytosol | 2.4.2.-, 2.4.2.1 | TOCE_RS06975 and TOCE_RS03010 | -
rxn01544_c0: XMP:pyrophosphate phosphoribosyltransferase | PRPP + XAN -> PPi + H+ + XMP | cytosol | 2.4.2.22, 2.4.2.8 | TOCE_RS10530 | -
rxn01138_c0: Adenosine:phosphate alpha-D-ribosyltransferase | Phosphate + Adenosine <-> Adenine + Ribose 1-phosphate | cytosol | 2.4.2.1 | TOCE_RS06975 and TOCE_RS03010 | -
rxn00139_c0: AMP:diphosphate phospho-D-ribosyltransferase | PRPP + Adenine -> PPi + AMP + H+ | cytosol | 2.4.2.7, 2.4.2.8 | TOCE_RS00235 and TOCE_RS06820 | -
rxn01859_c0: Deoxyadenosine:orthophosphate ribosyltransferase | Phosphate + Deoxyadenosine <-> Adenine + deoxyribose-1-phosphate | cytosol | 2.4.2.1 | TOCE_RS06975 and TOCE_RS03010 | -
rxn01985_c0: Deoxyinosine:orthophosphate ribosyltransferase | Phosphate + Deoxyinosine <-> HYXN + deoxyribose-1-phosphate | cytosol | 2.4.2.1, 2.4.2.4 | TOCE_RS06975 and TOCE_RS03010 | -
rxn05234_c0: 2'-Deoxyguanosine 5'-triphosphate:oxydized-thioredoxin 2'-oxidoreductase | GTP + trdrd -> H2O + dGTP + trdox | cytosol | 1.17.4.2 | TOCE_RS10005 | -
rxn01353_c0: ATP:dGDP phosphotransferase | ATP + dGDP <-> ADP + dGTP | cytosol | 2.7.4.6 | TOCE_RS08260 | -
rxn02103_c0: (S)-Ureidoglycolate:NADP+ oxidoreductase | NADP + Ureidoglycolate <-> NADPH + H+ + Oxalurate | cytosol | 1.1.1.154 | TOCE_RS09555 | -
rxn02102_c0: (S)-Ureidoglycolate:NAD+ oxidoreductase | NAD + Ureidoglycolate <-> NADH + H+ + Oxalurate | cytosol | 1.1.1.154, 1.1.1.350 | TOCE_RS09555 | -
rxn04457_c0: rxn04457 | 5-Hydroxy-2-oxo-4-ureido-2,5-dihydro-1H-imidazole-5-carboxylate -> CO2 + (R)-Allantoin | cytosol | - | - | -
rxn00790_c0: 5-phosphoribosylamine:diphosphate phospho-alpha-D-ribosyltransferase (glutamate-amidating) | H2O + L-Glutamine + PRPP -> PPi + L-Glutamate + H+ + 5-Phosphoribosylamine | cytosol | 2.4.2.14 | TOCE_RS07550 | -
rxn02895_c0: 5-Phospho-D-ribosylamine:glycine ligase (ADP-forming) | ATP + Glycine + 5-Phosphoribosylamine -> ADP + Phosphate + H+ + GAR | cytosol | 6.3.4.13 | TOCE_RS07530 | -
rxn00237_c0: ATP:GDP phosphotransferase | ATP + GDP <-> ADP + GTP | cytosol | 2.7.4.6 | TOCE_RS08260 | -
rxn00132_c0: Adenosine 5'-monophosphate phosphohydrolase | H2O + AMP -> Phosphate + Adenosine | cytosol | 3.1.3.5 | TOCE_RS11705 | -
rxn01509_c0: ATP:(d)GMP phosphotransferase | ATP + H+ + dGMP <-> ADP + dGDP | cytosol | 2.7.4.12, 2.7.4.8 | TOCE_RS05090 | -
rxn03147_c0: 1-(5-Phosphoribosyl)-5-amino-4-carboxyimidazole:L-aspartate ligase (ADP-forming) | ATP + L-Aspartate + 5'-Phosphoribosyl-4-carboxy-5-aminoimidazole -> ADP + Phosphate + H+ + SAICAR | cytosol | 6.3.2.6 | TOCE_RS07570 | -
rxn00515_c0: ATP:IDP phosphotransferase | ATP + IDP <-> ADP + ITP | cytosol | 2.7.4.6 | TOCE_RS08260 | -
rxn00775_c0: ADPribose ribophosphohydrolase | H2O + ADPribose -> AMP + 2 H+ + ribose-5-phosphate | cytosol | 3.6.1.-, 3.6.1.13, 3.6.1.21 | TOCE_RS06360 | -
rxn00303_c0: ATP:GTP 3'-diphosphotransferase | ATP + GTP <-> AMP + 2 H+ + Guanosine 5'-triphosphate,3'-diphosphate | cytosol | 2.7.6.5 | TOCE_RS06815 | -
rxn01127_c0: ATP:dAMP phosphotransferase | ATP + H+ + dAMP <-> ADP + dADP | cytosol | 2.7.4.11, 2.7.4.3 | TOCE_RS00715 | -
rxn00839_c0: ATP:dADP phosphotransferase | ATP + dADP <-> ADP + dATP | cytosol | 2.7.4.6 | TOCE_RS08260 | -
rxn01507_c0: 2'-Deoxyadenosine 5'-monophosphate phosphohydrolase | H2O + dAMP -> Phosphate + Deoxyadenosine | cytosol | 3.1.3.5 | TOCE_RS11705 | -
rxn05232_c0: 2'-Deoxyadenosine 5'-triphosphate:oxydized-thioredoxin 2'-oxidoreductase | ATP + trdrd -> H2O + dATP + trdox | cytosol | 1.17.4.2 | TOCE_RS10005 | -

Genes: TOCE_RS10530, TOCE_RS06975, TOCE_RS03010, TOCE_RS05855, TOCE_RS00715, TOCE_RS11705, TOCE_RS07575, TOCE_RS01820, TOCE_RS10005, TOCE_RS09555, TOCE_RS00235, TOCE_RS06820, TOCE_RS07550, TOCE_RS08260, TOCE_RS11345, TOCE_RS02595, TOCE_RS04635, TOCE_RS05090, TOCE_RS07570, TOCE_RS07535, TOCE_RS06360, TOCE_RS07530, TOCE_RS06815, TOCE_RS07545, TOCE_RS10725, TOCE_RS07565, TOCE_RS07560, TOCE_RS07555, TOCE_RS07540